PWY-7179-1, PWY-7179, PWY0-1297 in an organism or community that the file does not name
Subsystem of Generated from BioCyc Pathway/Genome Database (bernardnguyen/RetSynth), a genome-scale metabolic model of an organism or community that the file does not name. It holds 3 reactions and 4 genes.

1. Deoxyadenosine aminohydrolase, EC 3.5.4.4
   H+ + H2O + 2'-deoxyadenosine -> ammonium + 2'-deoxyinosine  (CCO-CYTOSOL)
   Genes: (b1623) or (HS02191)

2. Deoxyinosine:orthophosphate ribosyltransferase, EC 2.4.2.1
   2'-deoxyinosine + phosphate <-> hypoxanthine + 2-deoxy-alpha-D-ribose 1-phosphate  (CCO-CYTOSOL)
   Genes: (b4384) or (HS02151)

3. Deoxyguanosine:orthophosphate ribosyltransferase, EC 2.4.2.1
   2'-deoxyguanosine + phosphate <-> guanine + 2-deoxy-alpha-D-ribose 1-phosphate  (CCO-CYTOSOL)
   Genes: (b4384) or (HS02151)